SRR9220127.asm1 (Gibbons-Lab/2021_microbiome_course_data): Galactose metabolism
Organism: an organism or community that the file does not name
5 reactions and 4 genes.
The model file names no subsystems; reactions are grouped by the subsystem or pathway that their identifiers have in BiGG, VMH, KEGG or MetaCyc, so a group may be only a fragment of its pathway.

1. Galactose-6-phosphate isomerase
   D-Galactose 6-phosphate <=> D-Tagatose 6-phosphate  (cytosol)
   Genes: k141_140_2

2. CT6PT
   CTP + D-Tagatose 6-phosphate => CDP + H+ + D-Tagatose 1,6-biphosphate  (cytosol)
   Genes: k141_514_68

3. UT6PT
   D-Tagatose 6-phosphate + UTP => H+ + D-Tagatose 1,6-biphosphate + UDP  (cytosol)
   Genes: k141_514_68

4. Galactose 1 phosphate uridylyltransferase, EC 2.7.7.10, 2.7.7.64
   Alpha-D-Galactose 1-phosphate + H+ + UTP <=> Diphosphate + UDPgalactose  (cytosol)
   Genes: k141_479_224

5. Raffinose galactohydrolase, EC 3.2.1.22
   H2O + Raffinose => D-Galactose + Sucrose  (cytosol)
   Genes: k141_22_2

Genes: k141_514_68, k141_140_2, k141_479_224, k141_22_2